Lysine metabolism in Myroides odoratimimus CCUG 12901
Subsystem of AGORA2 Myroides odoratimimus CCUG 12901, a genome-scale metabolic model of Myroides odoratimimus CCUG 12901, version 2.01. It holds 6 reactions and 5 genes.
Reactions are grouped by the subsystem they have in other AGORA2 strains.

reaction | equation | compartment | EC | gene rule | PMID
diaminopimelate epimerase | LL-2,6-Diaminoheptanedioate <=> meso-2,6-Diaminoheptanedioate | cytoplasm | 5.1.1.7 | HMPREF9714_RS05810 | -
diaminopimelate decarboxylase | meso-2,6-Diaminoheptanedioate + H+ => CO2 + L-lysine | cytoplasm | 4.1.1.20 | HMPREF9714_RS04305 | -
L-2-Amino-6-oxopimelate conversion to 2,3,4,5-Tetrahydrodipicolinate (spontaneous) | L-2-Amino-6-oxopimelate => H2O + H+ + 2,3,4,5-Tetrahydrodipicolinate | cytoplasm | - | - | -
tetrahydrodipicolinate succinylase | H2O + Succinyl-CoA + 2,3,4,5-Tetrahydrodipicolinate => CoA + N-Succinyl-2-L-amino-6-oxoheptanedioate | cytoplasm | 2.3.1.117 | HMPREF9714_RS13460 | -
Saccharopine dehydrogenase NADP L glutamate forming | H2O + NADP+ + L-saccharopinate(1-) <=> L-allysine + L-glutamate + H+ + NADPH | cytoplasm | - | HMPREF9714_RS16920 | -
N6-(L-1,3-Dicarboxypropyl)-L-lysine:NAD+ oxidoreductase | H2O + NAD+ + L-saccharopinate(1-) <=> L-allysine + L-glutamate + H+ + NADH | cytoplasm | - | HMPREF9714_RS09590 | -

Genes: HMPREF9714_RS04305, HMPREF9714_RS05810, HMPREF9714_RS16920, HMPREF9714_RS09590, HMPREF9714_RS13460